One subsystem of iCN718 strain model 405416.6, a genome-scale metabolic model of Acinetobacter baumannii strain 405416.6: 3 reactions and 5 genes.

reaction | equation | compartment | EC | gene rule | PMID
2 aminoethylphosphonate pyruvate transaminase | 2-Aminoethylphosphonate + Pyruvate <=> Phosphonoacetaldehyde + L-Alanine | cytosol | 2.6.1.37 | ABAYE2318 | -
Phosphonoacetaldehyde hydrolase | Phosphonoacetaldehyde + H2O <=> Acetaldehyde + Phosphate | cytosol | 3.11.1.1 | ABAYE2317 | -
CERMT | 2-Aminoethylphosphonate + N-acylsphingosine <=> CMP C9H12N3O8P + Ceramide 1-phosphate(2-) | cytosol | - | ABAYE1103 or ABAYE3258 or ABAYE3750 | -

Subsystem: Aminophosphonate metabolism